Andres (Talon-Jost/SynCom): cis-vaccenate biosynthesis
Organism: an organism or community that the file does not name
52 reactions and 18 genes.

- H+ + NADH + (2E)-Dodecenoyl-[acp] -> NAD + Dodecanoyl-ACP in the cytosol. Dodecanoyl-[acyl-carrier protein]:malonyl-CoA C-acyltransferase(decarboxylating, oxoacyl- and enoyl-reducing) (EC 2.3.1.86), encoded by gnl_DSMZ_unitig_0_quiver_consensus_2598392_2596794 or gnl_DSMZ_unitig_0_quiver_consensus_2883828_2885018 or gnl_DSMZ_unitig_0_quiver_consensus_3470051_3471631 or gnl_DSMZ_unitig_0_quiver_consensus_4185976_4184468 or gnl_DSMZ_unitig_0_quiver_consensus_4565180_4563594 or gnl_DSMZ_unitig_0_quiver_consensus_5260070_5258406 or gnl_DSMZ_unitig_0_quiver_consensus_5873916_5872237 or gnl_DSMZ_unitig_0_quiver_consensus_835956_836534.
- H+ + Dodecanoyl-ACP + Malonyl-acyl-carrierprotein- -> CO2 + 3-oxotetradecanoyl-acp + ACP in the cytosol. dodecanoyl-[acyl-carrier-protein]:malonyl-[acyl-carrier-protein] C-acyltransferase (decarboxylating) (EC 2.3.1.86), encoded by gnl_DSMZ_unitig_0_quiver_consensus_1908170_1906956 or gnl_DSMZ_unitig_0_quiver_consensus_1968596_1969837 or gnl_DSMZ_unitig_0_quiver_consensus_2598392_2596794 or gnl_DSMZ_unitig_0_quiver_consensus_3470051_3471631 or gnl_DSMZ_unitig_0_quiver_consensus_3985814_3987070 or gnl_DSMZ_unitig_0_quiver_consensus_4185976_4184468 or gnl_DSMZ_unitig_0_quiver_consensus_4565180_4563594 or gnl_DSMZ_unitig_0_quiver_consensus_5260070_5258406 or gnl_DSMZ_unitig_0_quiver_consensus_545906_544686 or gnl_DSMZ_unitig_0_quiver_consensus_5873916_5872237 or gnl_DSMZ_unitig_0_quiver_consensus_835956_836534.
- NADP + HMA <-> H+ + NADPH + 3-oxotetradecanoyl-acp in the cytosol. (3R)-3-Hydroxytetradecanoyl-[acyl-carrier-protein]:NADP+ oxidoreductase (EC 2.3.1.86), encoded by gnl_DSMZ_unitig_0_quiver_consensus_1967312_1968049 or gnl_DSMZ_unitig_0_quiver_consensus_2598392_2596794 or gnl_DSMZ_unitig_0_quiver_consensus_3470051_3471631 or gnl_DSMZ_unitig_0_quiver_consensus_4185976_4184468 or gnl_DSMZ_unitig_0_quiver_consensus_4565180_4563594 or gnl_DSMZ_unitig_0_quiver_consensus_5260070_5258406 or gnl_DSMZ_unitig_0_quiver_consensus_5873916_5872237 or gnl_DSMZ_unitig_0_quiver_consensus_835956_836534.
- H2O + Dodecanoyl-ACP -> H+ + ACP + ddca in the cytosol. Dodecanoyl-[acyl-carrier-protein] hydrolase (EC 3.1.2.21), encoded by gnl_DSMZ_unitig_0_quiver_consensus_2094591_2092192 or gnl_DSMZ_unitig_0_quiver_consensus_6662399_6660216 or gnl_DSMZ_unitig_0_quiver_consensus_801568_799376.
- (R)-3-Hydroxybutanoyl-[acyl-carrier protein] -> H2O + But-2-enoyl-[acyl-carrier protein] in the cytosol. (3R)-3-Hydroxybutanoyl-[acyl-carrier-protein] hydro-lyase (EC 4.2.1.59, 4.2.1.58, 4.2.1.60, 4.2.1.61), encoded by gnl_DSMZ_unitig_0_quiver_consensus_1337740_1338132 or gnl_DSMZ_unitig_0_quiver_consensus_1908697_1908185.
- H+ + NADH + But-2-enoyl-[acyl-carrier protein] -> NAD + Butyryl-ACP in the cytosol. Butyryl-[acyl-carrier protein]:malonyl-CoA C-acyltransferase(decarboxylating, oxoacyl- and enoyl-reducing) (EC 2.3.1.86), encoded by gnl_DSMZ_unitig_0_quiver_consensus_2598392_2596794 or gnl_DSMZ_unitig_0_quiver_consensus_2883828_2885018 or gnl_DSMZ_unitig_0_quiver_consensus_3470051_3471631 or gnl_DSMZ_unitig_0_quiver_consensus_4185976_4184468 or gnl_DSMZ_unitig_0_quiver_consensus_4565180_4563594 or gnl_DSMZ_unitig_0_quiver_consensus_5260070_5258406 or gnl_DSMZ_unitig_0_quiver_consensus_5873916_5872237 or gnl_DSMZ_unitig_0_quiver_consensus_835956_836534.
- H+ + Butyryl-ACP + Malonyl-acyl-carrierprotein- -> CO2 + 3-Oxohexanoyl-[acp] + ACP in the cytosol. butyryl-[acyl-carrier protein]:malonyl-[acyl-carrier-protein] C-acyltransferase (decarboxylating) (EC 2.3.1.86), encoded by gnl_DSMZ_unitig_0_quiver_consensus_1908170_1906956 or gnl_DSMZ_unitig_0_quiver_consensus_1968596_1969837 or gnl_DSMZ_unitig_0_quiver_consensus_2598392_2596794 or gnl_DSMZ_unitig_0_quiver_consensus_3470051_3471631 or gnl_DSMZ_unitig_0_quiver_consensus_3985814_3987070 or gnl_DSMZ_unitig_0_quiver_consensus_4185976_4184468 or gnl_DSMZ_unitig_0_quiver_consensus_4565180_4563594 or gnl_DSMZ_unitig_0_quiver_consensus_5260070_5258406 or gnl_DSMZ_unitig_0_quiver_consensus_545906_544686 or gnl_DSMZ_unitig_0_quiver_consensus_5873916_5872237 or gnl_DSMZ_unitig_0_quiver_consensus_835956_836534.
- NADP + D-3-Hydroxyhexanoyl-[acp] <-> H+ + NADPH + 3-Oxohexanoyl-[acp] in the cytosol. (3R)-3-Hydroxyhexanoyl-[acyl-carrier-protein]:NADP+ oxidoreductase (EC 2.3.1.86), encoded by gnl_DSMZ_unitig_0_quiver_consensus_1967312_1968049 or gnl_DSMZ_unitig_0_quiver_consensus_2598392_2596794 or gnl_DSMZ_unitig_0_quiver_consensus_3470051_3471631 or gnl_DSMZ_unitig_0_quiver_consensus_4185976_4184468 or gnl_DSMZ_unitig_0_quiver_consensus_4565180_4563594 or gnl_DSMZ_unitig_0_quiver_consensus_5260070_5258406 or gnl_DSMZ_unitig_0_quiver_consensus_5873916_5872237 or gnl_DSMZ_unitig_0_quiver_consensus_835956_836534.
- (R)-3-Hydroxyacyl-[acyl-carrier protein] <-> H2O + But-2-enoyl-[acyl-carrier protein] in the cytosol. 3-hydroxyacyl-[acyl-carrier-protein] dehydratase (n-C4:0) (EC 4.2.1.59, 4.2.1.58, 4.2.1.60, 4.2.1.61), encoded by gnl_DSMZ_unitig_0_quiver_consensus_1337740_1338132 or gnl_DSMZ_unitig_0_quiver_consensus_1908697_1908185.
- D-3-Hydroxyhexanoyl-[acp] <-> H2O + (2E)-Hexenoyl-[acp] in the cytosol. (3R)-3-Hydroxybutanoyl-[acyl-carrier-protein] hydro-lyase (EC 2.3.1.86), encoded by gnl_DSMZ_unitig_0_quiver_consensus_1337740_1338132 or gnl_DSMZ_unitig_0_quiver_consensus_1908697_1908185 or gnl_DSMZ_unitig_0_quiver_consensus_2598392_2596794 or gnl_DSMZ_unitig_0_quiver_consensus_3470051_3471631 or gnl_DSMZ_unitig_0_quiver_consensus_4185976_4184468 or gnl_DSMZ_unitig_0_quiver_consensus_4565180_4563594 or gnl_DSMZ_unitig_0_quiver_consensus_5260070_5258406 or gnl_DSMZ_unitig_0_quiver_consensus_5873916_5872237 or gnl_DSMZ_unitig_0_quiver_consensus_835956_836534.
- H+ + NADH + (2E)-Hexenoyl-[acp] -> NAD + Hexanoyl-ACP in the cytosol. Hexanoyl-[acyl-carrier protein]:malonyl-CoA C-acyltransferase(decarboxylating, oxoacyl- and enoyl-reducing) (EC 2.3.1.86), encoded by gnl_DSMZ_unitig_0_quiver_consensus_2598392_2596794 or gnl_DSMZ_unitig_0_quiver_consensus_2883828_2885018 or gnl_DSMZ_unitig_0_quiver_consensus_3470051_3471631 or gnl_DSMZ_unitig_0_quiver_consensus_4185976_4184468 or gnl_DSMZ_unitig_0_quiver_consensus_4565180_4563594 or gnl_DSMZ_unitig_0_quiver_consensus_5260070_5258406 or gnl_DSMZ_unitig_0_quiver_consensus_5873916_5872237 or gnl_DSMZ_unitig_0_quiver_consensus_835956_836534.
- H+ + Hexanoyl-ACP + Malonyl-acyl-carrierprotein- -> CO2 + 3-oxooctanoyl-acp + ACP in the cytosol. hexanoyl-[acyl-carrier protein]:malonyl-[acyl-carrier-protein] C-acyltransferase (decarboxylating) (EC 2.3.1.86), encoded by gnl_DSMZ_unitig_0_quiver_consensus_1908170_1906956 or gnl_DSMZ_unitig_0_quiver_consensus_1968596_1969837 or gnl_DSMZ_unitig_0_quiver_consensus_2598392_2596794 or gnl_DSMZ_unitig_0_quiver_consensus_3470051_3471631 or gnl_DSMZ_unitig_0_quiver_consensus_3985814_3987070 or gnl_DSMZ_unitig_0_quiver_consensus_4185976_4184468 or gnl_DSMZ_unitig_0_quiver_consensus_4565180_4563594 or gnl_DSMZ_unitig_0_quiver_consensus_5260070_5258406 or gnl_DSMZ_unitig_0_quiver_consensus_545906_544686 or gnl_DSMZ_unitig_0_quiver_consensus_5873916_5872237 or gnl_DSMZ_unitig_0_quiver_consensus_835956_836534.
- NADP + (R)-3-Hydroxyoctanoyl-[acyl-carrier protein] <-> H+ + NADPH + 3-oxooctanoyl-acp in the cytosol. (3R)-3-Hydroxyoctanoyl-[acyl-carrier-protein]:NADP+ oxidoreductase (EC 2.3.1.86), encoded by gnl_DSMZ_unitig_0_quiver_consensus_1967312_1968049 or gnl_DSMZ_unitig_0_quiver_consensus_2598392_2596794 or gnl_DSMZ_unitig_0_quiver_consensus_3470051_3471631 or gnl_DSMZ_unitig_0_quiver_consensus_4185976_4184468 or gnl_DSMZ_unitig_0_quiver_consensus_4565180_4563594 or gnl_DSMZ_unitig_0_quiver_consensus_5260070_5258406 or gnl_DSMZ_unitig_0_quiver_consensus_5873916_5872237 or gnl_DSMZ_unitig_0_quiver_consensus_835956_836534.
- R-3-hydroxypalmitoyl-acyl-carrierprotein- <-> H2O + (2E)-Hexadecenoyl-[acp] in the cytosol. (3R)-3-Hydroxypalmitoyl-[acyl-carrier-protein] hydro-lyase (EC 2.3.1.86), encoded by gnl_DSMZ_unitig_0_quiver_consensus_1337740_1338132 or gnl_DSMZ_unitig_0_quiver_consensus_1908697_1908185 or gnl_DSMZ_unitig_0_quiver_consensus_2598392_2596794 or gnl_DSMZ_unitig_0_quiver_consensus_3470051_3471631 or gnl_DSMZ_unitig_0_quiver_consensus_4185976_4184468 or gnl_DSMZ_unitig_0_quiver_consensus_4565180_4563594 or gnl_DSMZ_unitig_0_quiver_consensus_5260070_5258406 or gnl_DSMZ_unitig_0_quiver_consensus_5873916_5872237 or gnl_DSMZ_unitig_0_quiver_consensus_835956_836534.
- H+ + NADH + (2E)-Hexadecenoyl-[acp] -> NAD + hexadecanoyl-acp in the cytosol. Hexadecanoyl-[acyl-carrier protein]:malonyl-CoA C-acyltransferase(decarboxylating, oxoacyl- and enoyl-reducing) (EC 2.3.1.86), encoded by gnl_DSMZ_unitig_0_quiver_consensus_2598392_2596794 or gnl_DSMZ_unitig_0_quiver_consensus_2883828_2885018 or gnl_DSMZ_unitig_0_quiver_consensus_3470051_3471631 or gnl_DSMZ_unitig_0_quiver_consensus_4185976_4184468 or gnl_DSMZ_unitig_0_quiver_consensus_4565180_4563594 or gnl_DSMZ_unitig_0_quiver_consensus_5260070_5258406 or gnl_DSMZ_unitig_0_quiver_consensus_5873916_5872237 or gnl_DSMZ_unitig_0_quiver_consensus_835956_836534.
- H+ + NADH + (2E)-Hexadecenoyl-[acp] -> NAD + Palmitoyl-ACP in the cytosol. trans hexadecenoyl-[acp] reductase (EC 1.3.1.9), encoded by gnl_DSMZ_unitig_0_quiver_consensus_2883828_2885018.
- (R)-3-Hydroxyoctanoyl-[acyl-carrier protein] -> H2O + (2E)-Octenoyl-[acp] in the cytosol. (3R)-3-Hydroxybutanoyl-[acyl-carrier-protein] hydro-lyase (EC 2.3.1.86), encoded by gnl_DSMZ_unitig_0_quiver_consensus_1337740_1338132 or gnl_DSMZ_unitig_0_quiver_consensus_1908697_1908185 or gnl_DSMZ_unitig_0_quiver_consensus_2598392_2596794 or gnl_DSMZ_unitig_0_quiver_consensus_3470051_3471631 or gnl_DSMZ_unitig_0_quiver_consensus_4185976_4184468 or gnl_DSMZ_unitig_0_quiver_consensus_4565180_4563594 or gnl_DSMZ_unitig_0_quiver_consensus_5260070_5258406 or gnl_DSMZ_unitig_0_quiver_consensus_5873916_5872237 or gnl_DSMZ_unitig_0_quiver_consensus_835956_836534.
- H+ + NADH + (2E)-Octenoyl-[acp] -> NAD + Octanoyl-ACP in the cytosol. Octanoyl-[acyl-carrier protein]:malonyl-CoA C-acyltransferase(decarboxylating, oxoacyl- and enoyl-reducing) (EC 2.3.1.86), encoded by gnl_DSMZ_unitig_0_quiver_consensus_2598392_2596794 or gnl_DSMZ_unitig_0_quiver_consensus_2883828_2885018 or gnl_DSMZ_unitig_0_quiver_consensus_3470051_3471631 or gnl_DSMZ_unitig_0_quiver_consensus_4185976_4184468 or gnl_DSMZ_unitig_0_quiver_consensus_4565180_4563594 or gnl_DSMZ_unitig_0_quiver_consensus_5260070_5258406 or gnl_DSMZ_unitig_0_quiver_consensus_5873916_5872237 or gnl_DSMZ_unitig_0_quiver_consensus_835956_836534.
- H+ + Octanoyl-ACP + Malonyl-acyl-carrierprotein- -> CO2 + 3-oxodecanoyl-acp + ACP in the cytosol. Octanoyl-[acyl-carrier protein]:malonyl-[acyl-carrier-protein] C-acyltransferase (decarboxylating) (EC 2.3.1.86), encoded by gnl_DSMZ_unitig_0_quiver_consensus_1908170_1906956 or gnl_DSMZ_unitig_0_quiver_consensus_1968596_1969837 or gnl_DSMZ_unitig_0_quiver_consensus_2598392_2596794 or gnl_DSMZ_unitig_0_quiver_consensus_3470051_3471631 or gnl_DSMZ_unitig_0_quiver_consensus_3985814_3987070 or gnl_DSMZ_unitig_0_quiver_consensus_4185976_4184468 or gnl_DSMZ_unitig_0_quiver_consensus_4565180_4563594 or gnl_DSMZ_unitig_0_quiver_consensus_5260070_5258406 or gnl_DSMZ_unitig_0_quiver_consensus_545906_544686 or gnl_DSMZ_unitig_0_quiver_consensus_5873916_5872237 or gnl_DSMZ_unitig_0_quiver_consensus_835956_836534.
- H+ + NADPH + 3-oxodecanoyl-acp -> NADP + (R)-3-Hydroxydecanoyl-[acyl-carrier protein] in the cytosol. (3R)-3-Hydroxydecanoyl-[acyl-carrier-protein]:NADP+ oxidoreductase (EC 2.3.1.86), encoded by gnl_DSMZ_unitig_0_quiver_consensus_1967312_1968049 or gnl_DSMZ_unitig_0_quiver_consensus_2598392_2596794 or gnl_DSMZ_unitig_0_quiver_consensus_3470051_3471631 or gnl_DSMZ_unitig_0_quiver_consensus_4185976_4184468 or gnl_DSMZ_unitig_0_quiver_consensus_4565180_4563594 or gnl_DSMZ_unitig_0_quiver_consensus_5260070_5258406 or gnl_DSMZ_unitig_0_quiver_consensus_5873916_5872237 or gnl_DSMZ_unitig_0_quiver_consensus_835956_836534.
- (R)-3-Hydroxydecanoyl-[acyl-carrier protein] <-> H2O + (2E)-Decenoyl-[acp] in the cytosol. (3R)-3-Hydroxybutanoyl-[acyl-carrier-protein] hydro-lyase (EC 2.3.1.86), encoded by gnl_DSMZ_unitig_0_quiver_consensus_1337740_1338132 or gnl_DSMZ_unitig_0_quiver_consensus_1908697_1908185 or gnl_DSMZ_unitig_0_quiver_consensus_2598392_2596794 or gnl_DSMZ_unitig_0_quiver_consensus_3470051_3471631 or gnl_DSMZ_unitig_0_quiver_consensus_4185976_4184468 or gnl_DSMZ_unitig_0_quiver_consensus_4565180_4563594 or gnl_DSMZ_unitig_0_quiver_consensus_5260070_5258406 or gnl_DSMZ_unitig_0_quiver_consensus_5873916_5872237 or gnl_DSMZ_unitig_0_quiver_consensus_835956_836534.
- H+ + NADH + (2E)-Decenoyl-[acp] -> NAD + Decanoyl-ACP in the cytosol. Decanoyl-[acyl-carrier protein]:malonyl-CoA C-acyltransferase(decarboxylating, oxoacyl- and enoyl-reducing) (EC 2.3.1.86), encoded by gnl_DSMZ_unitig_0_quiver_consensus_2598392_2596794 or gnl_DSMZ_unitig_0_quiver_consensus_2883828_2885018 or gnl_DSMZ_unitig_0_quiver_consensus_3470051_3471631 or gnl_DSMZ_unitig_0_quiver_consensus_4185976_4184468 or gnl_DSMZ_unitig_0_quiver_consensus_4565180_4563594 or gnl_DSMZ_unitig_0_quiver_consensus_5260070_5258406 or gnl_DSMZ_unitig_0_quiver_consensus_5873916_5872237 or gnl_DSMZ_unitig_0_quiver_consensus_835956_836534.
- H+ + Decanoyl-ACP + Malonyl-acyl-carrierprotein- -> CO2 + 3-oxododecanoyl-acp + ACP in the cytosol. Decanoyl-[acyl-carrier protein]:malonyl-[acyl-carrier-protein] C-acyltransferase (decarboxylating) (EC 2.3.1.86), encoded by gnl_DSMZ_unitig_0_quiver_consensus_1908170_1906956 or gnl_DSMZ_unitig_0_quiver_consensus_1968596_1969837 or gnl_DSMZ_unitig_0_quiver_consensus_2598392_2596794 or gnl_DSMZ_unitig_0_quiver_consensus_3470051_3471631 or gnl_DSMZ_unitig_0_quiver_consensus_3985814_3987070 or gnl_DSMZ_unitig_0_quiver_consensus_4185976_4184468 or gnl_DSMZ_unitig_0_quiver_consensus_4565180_4563594 or gnl_DSMZ_unitig_0_quiver_consensus_5260070_5258406 or gnl_DSMZ_unitig_0_quiver_consensus_545906_544686 or gnl_DSMZ_unitig_0_quiver_consensus_5873916_5872237 or gnl_DSMZ_unitig_0_quiver_consensus_835956_836534.
- NADP + D-3-Hydroxydodecanoyl-[acp] <-> H+ + NADPH + 3-oxododecanoyl-acp in the cytosol. (3R)-3-Hydroxydodecanoyl-[acyl-carrier-protein]:NADP+ oxidoreductase (EC 2.3.1.86), encoded by gnl_DSMZ_unitig_0_quiver_consensus_1967312_1968049 or gnl_DSMZ_unitig_0_quiver_consensus_2598392_2596794 or gnl_DSMZ_unitig_0_quiver_consensus_3470051_3471631 or gnl_DSMZ_unitig_0_quiver_consensus_4185976_4184468 or gnl_DSMZ_unitig_0_quiver_consensus_4565180_4563594 or gnl_DSMZ_unitig_0_quiver_consensus_5260070_5258406 or gnl_DSMZ_unitig_0_quiver_consensus_5873916_5872237 or gnl_DSMZ_unitig_0_quiver_consensus_835956_836534.
- H2O + Decanoyl-ACP -> H+ + ACP + Decanoate in the cytosol. fatty-acyl-ACP hydrolase (EC 3.1.2.14), no gene assigned.
- H2O + Octanoyl-ACP -> H+ + ACP + octanoate in the cytosol. fatty-acyl-ACP hydrolase (EC 3.1.2.14), no gene assigned.
- HMA <-> H2O + (2E)-Tetradecenoyl-[acp] in the cytosol. (3R)-3-Hydroxypalmitoyl-[acyl-carrier-protein] hydro-lyase (EC 2.3.1.86), encoded by gnl_DSMZ_unitig_0_quiver_consensus_1337740_1338132 or gnl_DSMZ_unitig_0_quiver_consensus_1908697_1908185 or gnl_DSMZ_unitig_0_quiver_consensus_2598392_2596794 or gnl_DSMZ_unitig_0_quiver_consensus_3470051_3471631 or gnl_DSMZ_unitig_0_quiver_consensus_4185976_4184468 or gnl_DSMZ_unitig_0_quiver_consensus_4565180_4563594 or gnl_DSMZ_unitig_0_quiver_consensus_5260070_5258406 or gnl_DSMZ_unitig_0_quiver_consensus_5873916_5872237 or gnl_DSMZ_unitig_0_quiver_consensus_835956_836534.
- H+ + NADH + (2E)-Tetradecenoyl-[acp] -> NAD + Myristoyl-ACP in the cytosol. Tetradecanoyl-[acyl-carrier protein]:malonyl-CoA C-acyltransferase(decarboxylating, oxoacyl- and enoyl-reducing) (EC 2.3.1.86), encoded by gnl_DSMZ_unitig_0_quiver_consensus_2598392_2596794 or gnl_DSMZ_unitig_0_quiver_consensus_2883828_2885018 or gnl_DSMZ_unitig_0_quiver_consensus_3470051_3471631 or gnl_DSMZ_unitig_0_quiver_consensus_4185976_4184468 or gnl_DSMZ_unitig_0_quiver_consensus_4565180_4563594 or gnl_DSMZ_unitig_0_quiver_consensus_5260070_5258406 or gnl_DSMZ_unitig_0_quiver_consensus_5873916_5872237 or gnl_DSMZ_unitig_0_quiver_consensus_835956_836534.
- H+ + Myristoyl-ACP + Malonyl-acyl-carrierprotein- -> CO2 + 3-oxohexadecanoyl-acp + ACP in the cytosol. Tetradecanoyl-[acyl-carrier protein]:malonyl-[acyl-carrier-protein] C-acyltransferase (decarboxylating) (EC 2.3.1.86), encoded by gnl_DSMZ_unitig_0_quiver_consensus_1908170_1906956 or gnl_DSMZ_unitig_0_quiver_consensus_1968596_1969837 or gnl_DSMZ_unitig_0_quiver_consensus_2598392_2596794 or gnl_DSMZ_unitig_0_quiver_consensus_3470051_3471631 or gnl_DSMZ_unitig_0_quiver_consensus_3985814_3987070 or gnl_DSMZ_unitig_0_quiver_consensus_4185976_4184468 or gnl_DSMZ_unitig_0_quiver_consensus_4565180_4563594 or gnl_DSMZ_unitig_0_quiver_consensus_5260070_5258406 or gnl_DSMZ_unitig_0_quiver_consensus_545906_544686 or gnl_DSMZ_unitig_0_quiver_consensus_5873916_5872237 or gnl_DSMZ_unitig_0_quiver_consensus_835956_836534.
- NADP + R-3-hydroxypalmitoyl-acyl-carrierprotein- <-> H+ + NADPH + 3-oxohexadecanoyl-acp in the cytosol. (3R)-3-Hydroxypalmitoyl-[acyl-carrier-protein]:NADP+ oxidoreductase (EC 2.3.1.86), encoded by gnl_DSMZ_unitig_0_quiver_consensus_1967312_1968049 or gnl_DSMZ_unitig_0_quiver_consensus_2598392_2596794 or gnl_DSMZ_unitig_0_quiver_consensus_3470051_3471631 or gnl_DSMZ_unitig_0_quiver_consensus_4185976_4184468 or gnl_DSMZ_unitig_0_quiver_consensus_4565180_4563594 or gnl_DSMZ_unitig_0_quiver_consensus_5260070_5258406 or gnl_DSMZ_unitig_0_quiver_consensus_5873916_5872237 or gnl_DSMZ_unitig_0_quiver_consensus_835956_836534.
- H2O + Myristoyl-ACP -> H+ + ACP + Myristic acid in the cytosol. fatty-acyl-ACP hydrolase (EC 3.1.2.14), no gene assigned.
- NADP + (R)-3-Hydroxybutanoyl-[acyl-carrier protein] <-> H+ + NADPH + Acetoacetyl-ACP in the cytosol. (3R)-3-Hydroxybutanoyl-[acyl-carrier protein]:NADP+ oxidoreductase (EC 2.3.1.86), encoded by gnl_DSMZ_unitig_0_quiver_consensus_1967312_1968049 or gnl_DSMZ_unitig_0_quiver_consensus_2598392_2596794 or gnl_DSMZ_unitig_0_quiver_consensus_3470051_3471631 or gnl_DSMZ_unitig_0_quiver_consensus_4185976_4184468 or gnl_DSMZ_unitig_0_quiver_consensus_4565180_4563594 or gnl_DSMZ_unitig_0_quiver_consensus_5260070_5258406 or gnl_DSMZ_unitig_0_quiver_consensus_5873916_5872237 or gnl_DSMZ_unitig_0_quiver_consensus_835956_836534.
- H+ + Malonyl-acyl-carrierprotein- + Acetyl-ACP -> CO2 + Acetoacetyl-ACP + ACP in the cytosol. Acyl-[acyl-carrier-protein]:malonyl-[acyl-carrier-protein] C-acyltransferase (decarboxylating) (EC 2.3.1.86), encoded by gnl_DSMZ_unitig_0_quiver_consensus_1908170_1906956 or gnl_DSMZ_unitig_0_quiver_consensus_1968596_1969837 or gnl_DSMZ_unitig_0_quiver_consensus_2598392_2596794 or gnl_DSMZ_unitig_0_quiver_consensus_3470051_3471631 or gnl_DSMZ_unitig_0_quiver_consensus_3985814_3987070 or gnl_DSMZ_unitig_0_quiver_consensus_4185976_4184468 or gnl_DSMZ_unitig_0_quiver_consensus_4565180_4563594 or gnl_DSMZ_unitig_0_quiver_consensus_5260070_5258406 or gnl_DSMZ_unitig_0_quiver_consensus_545906_544686 or gnl_DSMZ_unitig_0_quiver_consensus_5873916_5872237 or gnl_DSMZ_unitig_0_quiver_consensus_835956_836534.
- H+ + NADH + trans-2,3-Dehydroacyl-[acyl-carrier protein] -> NAD + Acyl-[acyl-carrier protein] in the cytosol. acyl-[acyl-carrier-protein]:NAD+ oxidoreductase (EC 1.3.1.9), encoded by gnl_DSMZ_unitig_0_quiver_consensus_2883828_2885018.
- R-3-hydroxypalmitoyl-acyl-carrierprotein- <-> H2O + 2-Hexadecenoyl-[acyl-carrier protein] in the cytosol. (3R)-3-Hydroxypalmitoyl-[acyl-carrier protein] hydro-lyase (EC 4.2.1.59, 4.2.1.58, 4.2.1.60, 4.2.1.61), encoded by gnl_DSMZ_unitig_0_quiver_consensus_1337740_1338132 or gnl_DSMZ_unitig_0_quiver_consensus_1908697_1908185.
- H+ + NADH + (2E)-Octadecenoyl-[acp] -> NAD + Stearoyl-[acyl-carrier protein] in the cytosol. rxn07579 (EC 1.3.1.9), encoded by gnl_DSMZ_unitig_0_quiver_consensus_2883828_2885018.
- H2O + Stearoyl-[acyl-carrier protein] -> H+ + ACP + ocdca in the cytosol. RXN-9548 (EC 3.1.2.14), no gene assigned.
- H+ + NADPH + 3-oxo-cis-dodec-5-enoyl-[acyl-carrier protein] <-> NADP + (R)-3-hydroxy-cis-dodec-5-enoyl-[acyl-carrier protein] in the cytosol. 3-oxoacyl-[acyl-carrier-protein] reductase (n-C12:1) (EC 1.1.1.100), encoded by gnl_DSMZ_unitig_0_quiver_consensus_1967312_1968049.
- (R)-3-hydroxy-cis-dodec-5-enoyl-[acyl-carrier protein] -> H2O + trans-3-cis-5-dodecenoyl-[acyl-carrier protein] in the cytosol. 3-hydroxyacyl-[acyl-carrier-protein] dehydratase (n-C12:1) (EC 4.2.1.59, 4.2.1.58, 4.2.1.60, 4.2.1.61), encoded by gnl_DSMZ_unitig_0_quiver_consensus_1337740_1338132 or gnl_DSMZ_unitig_0_quiver_consensus_1908697_1908185.
- H+ + NADH + trans-3-cis-5-dodecenoyl-[acyl-carrier protein] <-> NAD + cis-dodec-5-enoyl-[acyl-carrier protein] in the cytosol. enoyl-[acyl-carrier-protein] reductase (NADH) (n-C12:1) (EC 1.3.1.9), encoded by gnl_DSMZ_unitig_0_quiver_consensus_2883828_2885018.
- H+ + NADPH + 3-oxo-cis-myristol-7-eoyl-[acyl-carrier protein] <-> NADP + (R)-3-hydroxy-cis-myristol-7-eoyl-[acyl-carrier protein] in the cytosol. 3-oxoacyl-[acyl-carrier-protein] reductase (n-C14:1) (EC 1.1.1.100), encoded by gnl_DSMZ_unitig_0_quiver_consensus_1967312_1968049.
- (R)-3-hydroxy-cis-myristol-7-eoyl-[acyl-carrier protein] -> H2O + trans-3-cis-7-myristoleoyl-[acyl-carrier protein] in the cytosol. 3-hydroxyacyl-[acyl-carrier-protein] dehydratase (n-C14:1) (EC 4.2.1.59, 4.2.1.58, 4.2.1.60, 4.2.1.61), encoded by gnl_DSMZ_unitig_0_quiver_consensus_1337740_1338132 or gnl_DSMZ_unitig_0_quiver_consensus_1908697_1908185.
- H+ + NADH + trans-3-cis-7-myristoleoyl-[acyl-carrier protein] <-> NAD + Tetradecenoyl-ACP in the cytosol. enoyl-[acyl-carrier-protein] reductase (NADH) (n-C14:1) (EC 1.3.1.9), encoded by gnl_DSMZ_unitig_0_quiver_consensus_2883828_2885018.
- H+ + NADPH + 3-oxo-cis-palm-9-eoyl-[acyl-carrier protein] <-> NADP + (R)-3-hydroxy-cis-palm-9-eoyl-[acyl-carrier protein] in the cytosol. 3-oxoacyl-[acyl-carrier-protein] reductase (n-C16:1) (EC 1.1.1.100), encoded by gnl_DSMZ_unitig_0_quiver_consensus_1967312_1968049.
- (R)-3-hydroxy-cis-palm-9-eoyl-[acyl-carrier protein] -> H2O + trans-3-cis-9-palmitoleoyl-[acyl-carrier protein] in the cytosol. 3-hydroxyacyl-[acyl-carrier-protein] dehydratase (n-C16:1) (EC 4.2.1.59, 4.2.1.58, 4.2.1.60, 4.2.1.61), encoded by gnl_DSMZ_unitig_0_quiver_consensus_1337740_1338132 or gnl_DSMZ_unitig_0_quiver_consensus_1908697_1908185.
- H+ + NADH + trans-3-cis-9-palmitoleoyl-[acyl-carrier protein] <-> NAD + Hexadecenoyl-ACP in the cytosol. enoyl-[acyl-carrier-protein] reductase (NADH) (n-C16:1) (EC 1.3.1.9), encoded by gnl_DSMZ_unitig_0_quiver_consensus_2883828_2885018.
- H+ + NADPH + 3-Oxooctadecanoyl-[acyl-carrier protein] <-> NADP + R-3-Hydroxyoctadecanoyl-acyl-carrierprotein- in the cytosol. 3-oxoacyl-[acyl-carrier-protein] reductase (n-C18:0) (EC 1.1.1.100), encoded by gnl_DSMZ_unitig_0_quiver_consensus_1967312_1968049.
- R-3-Hydroxyoctadecanoyl-acyl-carrierprotein- -> H2O + trans-octadec-2-enoyl-[acyl-carrier protein] in the cytosol. 3-hydroxyacyl-[acyl-carrier-protein] dehydratase (n-C18:0) (EC 4.2.1.59, 4.2.1.58, 4.2.1.60, 4.2.1.61), encoded by gnl_DSMZ_unitig_0_quiver_consensus_1337740_1338132 or gnl_DSMZ_unitig_0_quiver_consensus_1908697_1908185.
- H+ + NADPH + 3-oxo-cis-vacc-11-enoyl-[acyl-carrier protein] <-> NADP + (R)-3-hydroxy-cis-vacc-11-enoyl-[acyl-carrier protein] in the cytosol. 3-oxoacyl-[acyl-carrier-protein] reductase (n-C18:1) (EC 1.1.1.100), encoded by gnl_DSMZ_unitig_0_quiver_consensus_1967312_1968049.
- (R)-3-hydroxy-cis-vacc-11-enoyl-[acyl-carrier protein] -> H2O + trans-3-cis-11-vacceoyl-[acyl-carrier protein] in the cytosol. 3-hydroxyacyl-[acyl-carrier-protein] dehydratase (n-C18:1) (EC 4.2.1.59, 4.2.1.58, 4.2.1.60, 4.2.1.61), encoded by gnl_DSMZ_unitig_0_quiver_consensus_1337740_1338132 or gnl_DSMZ_unitig_0_quiver_consensus_1908697_1908185.
- H+ + NADH + trans-3-cis-11-vacceoyl-[acyl-carrier protein] <-> NAD + Octadecenoyl-ACP in the cytosol. enoyl-[acyl-carrier-protein] reductase (NADH) (n-C18:1) (EC 1.3.1.9), encoded by gnl_DSMZ_unitig_0_quiver_consensus_2883828_2885018.
- H2O + Octadecanoyl-ACP -> H+ + ACP + ocdca in the cytosol. fatty-acyl-ACP hydrolase (EC 3.1.2.14), no gene assigned.

Genes: gnl_DSMZ_unitig_0_quiver_consensus_2598392_2596794, gnl_DSMZ_unitig_0_quiver_consensus_2883828_2885018, gnl_DSMZ_unitig_0_quiver_consensus_3470051_3471631, gnl_DSMZ_unitig_0_quiver_consensus_4185976_4184468, gnl_DSMZ_unitig_0_quiver_consensus_4565180_4563594, gnl_DSMZ_unitig_0_quiver_consensus_5260070_5258406, gnl_DSMZ_unitig_0_quiver_consensus_5873916_5872237, gnl_DSMZ_unitig_0_quiver_consensus_835956_836534, gnl_DSMZ_unitig_0_quiver_consensus_1337740_1338132, gnl_DSMZ_unitig_0_quiver_consensus_1908697_1908185, gnl_DSMZ_unitig_0_quiver_consensus_1967312_1968049, gnl_DSMZ_unitig_0_quiver_consensus_1908170_1906956, gnl_DSMZ_unitig_0_quiver_consensus_1968596_1969837, gnl_DSMZ_unitig_0_quiver_consensus_3985814_3987070, gnl_DSMZ_unitig_0_quiver_consensus_545906_544686, gnl_DSMZ_unitig_0_quiver_consensus_2094591_2092192, gnl_DSMZ_unitig_0_quiver_consensus_6662399_6660216, gnl_DSMZ_unitig_0_quiver_consensus_801568_799376